alpha_day_RS_DM (Subasree514/Flux_Simulations): purine nucleobases degradation II (anaerobic)
Organism: an organism or community that the file does not name
4 reactions.

reaction | equation | compartment | EC | gene rule | PMID
1_PERIOD_2_PERIOD_1_PERIOD_2_RXN_m: 1.2.1.2-RXN:NIL | Formate + NAD → CARBON-DIOXIDE + NADH | mitochondrion | 1.2.1.2 | - | -
1_PERIOD_2_PERIOD_1_PERIOD_2_RXN_p: 1.2.1.2-RXN:NIL | Formate + NAD → CARBON-DIOXIDE + NADH | plastid | 1.2.1.2 | - | -
FORMATETHFLIG_RXN_p: FORMATETHFLIG-RXN:Formate--tetrahydrofolate ligase | ATP [plastid] + Formate [plastid] + Tetrahydrofolate [plastid] → 10-FORMYL-THF [plastid] + ADP [plastid] + Pi [cytoplasm] | several | 6.3.4.3 | - | -
METHYLENETHFDEHYDROG_NADP_RXN_c: METHYLENETHFDEHYDROG-NADP-RXN:Methylenetetrahydrofolate dehydrogenase (NADP+) | METHYLENE-THF + NADP → 5-10-METHENYL-THF + NADPH | cytoplasm | 1.5.1.5 | - | -